CP000712 (sDiegoMart/coralme): Cofactor and Prosthetic Group Biosynthesis, Porphyrin and Chlorophyll Metabolism
Organism: an organism or community that the file does not name
3 reactions and 3 genes.
The model file names no subsystems; reactions are grouped by the subsystem or pathway that their identifiers have in BiGG, VMH, KEGG or MetaCyc, so a group may be only a fragment of its pathway.

1. Hydrogenobyrinic acid a c diamide synthase  glutamine hydrolysing, EC 6.3.5.11, 6.3.5.9
   2 ATP + H2O + 2 L-Glutamine + Hydrogenobyrinate => 2 ADP + 2 L-Glutamate + 2 H+ + Diphosphate + Hydrogenobyrinate a,c diamide  (cytosol)
   Genes: G_PA14_47760 [Pput_4046]

2. Cobaltochelatase, EC 6.6.1.2
   ATP + H2O + Co2+ + Hydrogenobyrinate a,c diamide => ADP + Phosphate + 2 H+ + Cob(II)yrinate a,c diamide  (cytosol)
   Genes: G_PA14_25970 [Pput_2269]

3. Cobalamin biosynthesis, EC 1.13.11.79
   H2O + O2 + Reduced FMN => Urea + D-Erythrose 4-phosphate + 5,6-Dimethylbenzimidazole + 1,2-Dioxopropanoic acid  (cytosol)
   Genes: G_PA14_47750 [Pput_4045]